Terpenoid backbone biosynthesis in Streptococcus intermedius (strain JTH08)
Subsystem of Path2Models BMID000000142438, a genome-scale metabolic model of Streptococcus intermedius (strain JTH08). It holds 11 reactions and 8 genes.
The model assigns no subsystems; reactions are grouped by the KEGG pathway of their KEGG reaction, so a group may be only a fragment of its pathway. Arrows are two-way because the pipeline did not curate directions.

1. acetyl-CoA:acetoacetyl-CoA C-acetyltransferase (thioester-hydrolysing, carboxymethyl-forming), EC 2.3.3.10, 4.1.3.5
   H(+) + CoA + (3S)-3-hydroxy-3-methylglutaryl-CoA(5-) <-> acetoacetyl-CoA(4-) + H2O + acetyl-CoA(4-)  (intracellular)
   Genes: SCIM_0186
   KEGG R01978

2. (R)-Mevalonate:NAD+ oxidoreductase (CoA-acetylating), EC 1.1.1.88
   2 H(+) + 2 NADH(2-) + (3S)-3-hydroxy-3-methylglutaryl-CoA(5-) <-> CoA + (R)-mevalonate + 2 NAD(+)  (intracellular)
   Genes: SCIM_0185
   KEGG R02081

3. ATP:(R)-mevalonate 5-phosphotransferase, EC 2.7.1.36
   H(+) + (R)-5-phosphonatomevalonate(3-) + ADP <-> ATP + (R)-mevalonate  (intracellular)
   Genes: SCIM_0181
   KEGG R02245

4. (R)-Mevalonate:NADP+ oxidoreductase (CoA acylating), EC 1.1.1.34
   2 H(+) + (3S)-3-hydroxy-3-methylglutaryl-CoA(5-) + 2 NADPH <-> CoA + (R)-mevalonate + 2 NADP(+)  (intracellular)
   Genes: SCIM_0185
   KEGG R02082

5. Isopentenyl-diphosphate delta3-delta2-isomerase, EC 5.3.3.2
   Dimethylallyl diphosphate <-> Isopentenyl diphosphate  (intracellular)
   Genes: SCIM_0184
   KEGG R01123

6. ATP:(R)-5-diphosphomevalonate carboxy-lyase (adding ATP; isopentenyl-diphosphate-forming), EC 4.1.1.33
   H(+) + CO(2) + ADP + Isopentenyl diphosphate + phosphate <-> ATP + (R)-Mevalonate-5-diphosphate  (intracellular)
   Genes: SCIM_0182
   KEGG R01121

7. ATP:(R)-5-phosphomevalonate phosphotransferase, EC 2.7.4.2
   (R)-Mevalonate-5-diphosphate + ADP <-> H(+) + ATP + (R)-5-phosphonatomevalonate(3-)  (intracellular)
   Genes: SCIM_0183
   KEGG R03245

8. GPPSYN-RXN, EC 2.5.1.1, 2.5.1.10, 2.5.1.29
   Dimethylallyl diphosphate + Isopentenyl diphosphate <-> Geranyl diphosphate + diphosphate(3-)  (intracellular)
   Genes: SCIM_1177
   KEGG R01658

9. Geranyl-diphosphate:isopentenyl-diphosphate geranyltrans-transferase, EC 2.5.1.1, 2.5.1.10, 2.5.1.29
   Geranyl diphosphate + Isopentenyl diphosphate <-> diphosphate(3-) + Farnesyl diphosphate  (intracellular)
   Genes: SCIM_1177
   KEGG R02003

10. (2E,6E)-farnesyl-diphosphate:isopentenyl-diphosphate cistransferase (adding 8 isopentenyl units), EC 2.5.1.31
   Farnesyl diphosphate + 8 Isopentenyl diphosphate <-> 8 diphosphate(3-) + Undecaprenyl diphosphate  (intracellular)
   Genes: SCIM_1477
   KEGG R06447

11. trans,trans-Farnesyl-diphosphate:isopentenyl-diphosphate farnesyltranstransferase, EC 2.5.1.29
   Farnesyl diphosphate + Isopentenyl diphosphate <-> diphosphate(3-) + Geranylgeranyl diphosphate  (intracellular)
   Genes: SCIM_1177
   KEGG R02061